Cardiolipin Biosynthesis CL(18:1(9Z)/22:5(4Z,7Z,10Z,13Z,16Z)/18:2(9Z,12Z)/20:5(5Z,8Z,11Z,14Z,17Z)) (SMP0215986, PW217679)

Organism: Homo sapiens
Category: Metabolite Pathway / Metabolic

Description
Cardiolipin (CL) is an important component of the inner mitochondrial membrane where it constitutes about 20% of the total lipid composition. It is essential for the optimal function of numerous enzymes that are involved in mitochondrial energy metabolism (Wikipedia). Cardiolipin biosynthesis occurs mainly in the mitochondria, but there also exists an alternative synthesis route for CDP-diacylglycerol that takes place in the endoplasmic reticulum. This second route may supplement this pathway. All membrane-localized enzymes are coloured dark green in the image. First, dihydroxyacetone phosphate (or glycerone phosphate) from glycolysis is used by the cytosolic enzyme glycerol-3-phosphate dehydrogenase [NAD(+)] to synthesize sn-glycerol 3-phosphate. Second, the mitochondrial outer membrane enzyme glycerol-3-phosphate acyltransferase esterifies an acyl-group to the sn-1 position of sn-glycerol 3-phosphate to form 1-acyl-sn-glycerol 3-phosphate (lysophosphatidic acid or LPA). Third, the enzyme 1-acyl-sn-glycerol-3-phosphate acyltransferase converts LPA into phosphatidic acid (PA or 1,2-diacyl-sn-glycerol 3-phosphate) by esterifying an acyl-group to the sn-2 position of the glycerol backbone. PA is then transferred to the inner mitochondrial membrane to continue cardiolipin synthesis. Fourth, magnesium-dependent phosphatidate cytidylyltransferase catalyzes the conversion of PA into CDP-diacylglycerol. Fifth, CDP-diacylglycerol--glycerol-3-phosphate 3-phosphatidyltransferase synthesizes phosphatidylglycerophosphate (PGP). Sixth, phosphatidylglycerophosphatase and protein-tyrosine phosphatase dephosphorylates PGP to form phosphatidylglycerol (PG). Last, cardiolipin synthase catalyzes the synthesis of cardiolipin by transferring a phosphatidyl group from a second CDP-diacylglycerol to PG. It requires a divalent metal cation cofactor.

Proteins
Glycerol-3-phosphate dehydrogenase [NAD(+)], cytoplasmic (GPD1, P21695); 1-Acyl-sn-glycerol-3-phosphate acyltransferase epsilon (AGPAT5, Q9NUQ2); Phosphatidate cytidylyltransferase 2 (CDS2, O95674); CDP-diacylglycerol--glycerol-3-phosphate 3-phosphatidyltransferase, mitochondrial (PGS1, Q32NB8); Phosphatidylglycerophosphatase and protein-tyrosine phosphatase 1 (PTPMT1, Q8WUK0); Cardiolipin synthase (CRLS1, Q9UJA2); Glycerol-3-phosphate acyltransferase

Genes in the diagram
GPAM

Metabolites
CDP-DG(18:1(9Z)/22:5(4Z,7Z,10Z,13Z,16Z)); CDP-DG(18:2(9Z,12Z)/20:5(5Z,8Z,11Z,14Z,17Z)); Coenzyme A; Cytidine monophosphate; Cytidine triphosphate; Dihydroxyacetone phosphate; Glycerol 3-phosphate; Hydrogen Ion; LysoPA(18:1(9Z)/0:0); NAD; NADH; Oleoyl-CoA; Osbondoyl-CoA; PA(18:1(9Z)/22:5(4Z,7Z,10Z,13Z,16Z)); PG(16:0/16:0); PGP(18:1(9Z)/22:5(4Z,7Z,10Z,13Z,16Z)); Phosphate; Pyrophosphate; Water

Reactions among these elements
1. Dihydroxyacetone phosphate + NADH => Glycerol 3-phosphate + NAD; catalysed by Glycerol-3-phosphate dehydrogenase [NAD(+)], cytoplasmic (GPD1)
2. Oleoyl-CoA + Glycerol 3-phosphate => Coenzyme A + LysoPA(18:1(9Z)/0:0); catalysed by Glycerol-3-phosphate acyltransferase (GPAM), glycerol-3-phosphate acyltransferase
3. LysoPA(18:1(9Z)/0:0) + Osbondoyl-CoA => PA(18:1(9Z)/22:5(4Z,7Z,10Z,13Z,16Z)) + Coenzyme A; catalysed by 1-Acyl-sn-glycerol-3-phosphate acyltransferase epsilon (AGPAT5)
4. Cytidine triphosphate + PA(18:1(9Z)/22:5(4Z,7Z,10Z,13Z,16Z)) => Pyrophosphate + CDP-DG(18:1(9Z)/22:5(4Z,7Z,10Z,13Z,16Z)); catalysed by Phosphatidate cytidylyltransferase 2 (CDS2)
5. CDP-DG(18:1(9Z)/22:5(4Z,7Z,10Z,13Z,16Z)) + Glycerol 3-phosphate => PGP(18:1(9Z)/22:5(4Z,7Z,10Z,13Z,16Z)) + Cytidine monophosphate; catalysed by CDP-diacylglycerol--glycerol-3-phosphate 3-phosphatidyltransferase, mitochondrial (PGS1)

References
PMID 16678169, PMID 21173190, PMID 22409430, PMID 16460752, PMID 24549054, PMID 7772607, PMID 14702039, PMID 17974005